One subsystem of AGORA2 Erysipelotrichaceae nov ERR171269, a genome-scale metabolic model of Erysipelotrichaceae nov ERR171269, version 2.01: 9 reactions and 10 genes.

reaction | equation | compartment | EC | gene rule | PMID
4-amino-5-hydroxymethyl-2-methylpyrimidine synthetase | 5-amino-1-(5-phospho-D-ribosyl)imidazole + H2O -> 4-Amino-5-hydroxymethyl-2-methylpyrimidine + glycolaldehyde + 0.5 O2 + phosphate | cytosol | - | ERR171269.contigs.RAST.CDS.900 | -
hydroxymethylpyrimidine kinase (ATP) | 4-Amino-5-hydroxymethyl-2-methylpyrimidine + ATP -> 4-Amino-2-methyl-5-phosphomethylpyrimidine + ADP + H+ | cytosol | 2.7.1.49 | ERR171269.contigs.RAST.CDS.2435 or ERR171269.contigs.RAST.CDS.4217 | -
phosphomethylpyrimidine kinase | 4-Amino-2-methyl-5-phosphomethylpyrimidine + ATP -> 2-Methyl-4-amino-5-hydroxymethylpyrimidine diphosphate + ADP | cytosol | 2.7.4.7 | ERR171269.contigs.RAST.CDS.2435 or ERR171269.contigs.RAST.CDS.4217 | -
thiamine-phosphate diphosphorylase | 2-Methyl-4-amino-5-hydroxymethylpyrimidine diphosphate + 4-Methyl-5-(2-phosphoethyl)-thiazole + H+ -> Diphosphate + Thiamin monophosphate | cytosol | 2.5.1.3 | ERR171269.contigs.RAST.CDS.3046 or ERR171269.contigs.RAST.CDS.4216 | -
4-amino-2-methyl-5-phosphomethylpyrimidine synthetase | 5-amino-1-(5-phospho-D-ribosyl)imidazole + H2O + NAD+ -> 4-Amino-2-methyl-5-phosphomethylpyrimidine + 2 Formate + 3 H+ + NADH | cytosol | - | - | -
thiazole phosphate synthesis | ATP + L-cysteine + 1-deoxy-D-xylulose 5-phosphate + L-tyrosine -> 4-Hydroxy-benzyl alcohol + 4-Methyl-5-(2-phosphoethyl)-thiazole + L-alanine + AMP + CO2 + H2O + H+ + Diphosphate | cytosol | - | unknown genes and (ERR171269.contigs.RAST.CDS.4268 or ERR171269.contigs.RAST.CDS.3936) | -
Thiamin Pyrophosphokinase (Ec 2.7.6.2) | ATP + Thiamin -> AMP + H+ + Thiamine diphosphate | cytosol | 2.7.6.2 | ERR171269.contigs.RAST.CDS.451 | -
thiaminase | H2O + Thiamin -> 4-Amino-5-hydroxymethyl-2-methylpyrimidine + 4-Methyl-5-(2-hydroxyethyl)-thiazole + H+ | cytosol | 3.5.99.2 | ERR171269.contigs.RAST.CDS.4218 | -
hydroxyethylthiazole kinase | 4-Methyl-5-(2-hydroxyethyl)-thiazole + ATP -> 4-Methyl-5-(2-phosphoethyl)-thiazole + ADP + H+ | cytosol | 2.7.1.50 | ERR171269.contigs.RAST.CDS.3045 | -

Genes: ERR171269.contigs.RAST.CDS.900, ERR171269.contigs.RAST.CDS.3045, ERR171269.contigs.RAST.CDS.2435, ERR171269.contigs.RAST.CDS.4217, ERR171269.contigs.RAST.CDS.4268, ERR171269.contigs.RAST.CDS.3936, ERR171269.contigs.RAST.CDS.451, ERR171269.contigs.RAST.CDS.4218, ERR171269.contigs.RAST.CDS.3046, ERR171269.contigs.RAST.CDS.4216

Subsystem: Thiamine metabolism